One subsystem of Gut microbiome atlas model msp_1634, a genome-scale metabolic model of Slackia piriformis (metagenomic species pangenome msp_1634): 10 reactions.
The model file names no subsystems; reactions are grouped by the subsystem or pathway that their identifiers have in BiGG, VMH, KEGG or MetaCyc, so a group may be only a fragment of its pathway.

reaction | equation | compartment | EC | gene rule | PMID
5,10-methylenetetrahydrofolate:NADP+ oxidoreductase | NADP + 5-10-Methylenetetrahydrofolate <-> NADPH + 5-10-Methenyltetrahydrofolate | cytosol | 1.5.1.5 | - | -
5,10-Methenyltetrahydrofolate 5-hydrolase(decyclizing) | H2O + 5-10-Methenyltetrahydrofolate <-> H+ + 10-Formyltetrahydrofolate | cytosol | 3.5.4.9, 6.3.4.3 | - | -
rxn03005 | H2O + 5-10-Methenyltetrahydrofolate + GAR -> 2 H+ + Tetrahydrofolate + N-Formyl-GAR | cytosol | 2.1.2.2 | - | -
Formate:tetrahydrofolate ligase (ADP-forming) | ATP + Formate + Tetrahydrofolate -> ADP + Phosphate + 10-Formyltetrahydrofolate | cytosol | 3.5.4.9, 6.3.4.3 | - | -
5,6,7,8-Tetrahydrofolate:NAD+ oxidoreductase | 2 NAD + Tetrahydrofolate <-> 2 NADH + 2 H+ + Folate | cytosol | 1.5.1.3 | - | -
5-methyltetrahydrofolate:NADP+ oxidoreductase | NADPH + H+ + 5-10-Methylenetetrahydrofolate -> NADP + 5-Methyltetrahydrofolate | cytosol | 1.5.1.20, 1.7.99.5 | - | -
5-Formyltetrahydrofolate cyclo-ligase (ADP-forming) | ATP + 5-Formyltetrahydrofolate -> ADP + Phosphate + 5-10-Methenyltetrahydrofolate | cytosol | 6.3.3.2 | - | -
5-Formiminotetrahydrofolate ammonia-lyase (cyclizing) | 2 H+ + 5-Formiminotetrahydrofolate -> NH3 + 5-10-Methenyltetrahydrofolate | cytosol | 4.3.1.4 | - | -
5-Formyltetrahydrofolate:L-glutamate N-formiminotransferase | L-Glutamate + 5-Formyltetrahydrofolate -> H+ + Tetrahydrofolate + N-Formyl-L-glutamate | cytosol | 2.1.2.5 | - | -
5-methyltetrahydrofolate:NAD+ oxidoreductase | NADH + H+ + 5-10-Methylenetetrahydrofolate -> NAD + 5-Methyltetrahydrofolate | cytosol | 1.5.1.20 | - | -

Subsystem: One carbon pool by folate